KBase model GCF_001028705.1: genome-scale metabolic model of Croceicoccus naphthovorans

The model has 1054 reactions, 992 metabolites and 722 genes. Metabolites by compartment: cytosol 937, extracellular space 55.
The model file names no subsystems; reactions are grouped by the subsystem or pathway that their identifiers have in BiGG, VMH, KEGG or MetaCyc, so a group may be only a fragment of its pathway.

Subsystems (reactions, genes):
- Reactions with no subsystem: 198, 207
- Glycerophospholipid metabolism: 91, 16
- Exchange and demand reactions: 58, 0
- Purine metabolism: 42, 33
- Transport: 39, 44
- Pyrimidine metabolism: 36, 33
- Fatty acid biosynthesis: 29, 27
- Porphyrin and chlorophyll metabolism: 27, 21
- Valine, leucine and isoleucine degradation: 25, 22
- Arginine and proline metabolism: 23, 25
- Glycine, serine and threonine metabolism: 20, 21
- Glycolysis / Gluconeogenesis: 19, 29
- Phenylalanine, tyrosine and tryptophan biosynthesis: 19, 17
- Fatty acid elongation: 18, 7
- Lipopolysaccharide biosynthesis: 18, 0
- Alanine, aspartate and glutamate metabolism: 16, 25
- Ubiquinone and other terpenoid-quinone biosynthesis: 15, 14
- Cysteine and methionine metabolism: 14, 15
- Folate biosynthesis: 13, 7
- Glyoxylate and dicarboxylate metabolism: 13, 16
- Histidine metabolism: 12, 21
- Terpenoid backbone biosynthesis: 12, 7
- Citrate cycle (TCA cycle): 11, 10
- Pantothenate and CoA biosynthesis: 11, 9
- Nicotinate and nicotinamide metabolism: 11, 10
- Oxidative Phosphorylation: 10, 17
- Pentose phosphate pathway: 10, 12
- Pyruvate metabolism: 10, 10
- Lipopolysaccharide Biosynthesis / Recycling: 10, 0
- Riboflavin metabolism: 9, 7
- Valine, leucine and isoleucine biosynthesis: 9, 8
- Vitamin B6 metabolism: 8, 7
- Transport, Inner Membrane: 8, 9
- Lysine biosynthesis: 8, 6
- Amino sugar and nucleotide sugar metabolism: 8, 8
- Phenylalanine metabolism: 8, 7
- Peptidoglycan biosynthesis: 7, 4
- Streptomycin biosynthesis: 7, 9
- One carbon pool by folate: 7, 6
- Nitrogen metabolism: 7, 8
- Fatty Acid Degradation: 7, 9
- Glutathione metabolism: 6, 9
- Fructose and mannose metabolism: 5, 7
- Starch and sucrose metabolism: 5, 5
- beta-Alanine metabolism: 5, 12
- Thiamine metabolism: 5, 4
- Inorganic Ion Transport and Metabolism: 5, 10
- Cofactor and Prosthetic Group Biosynthesis: 4, 7
- Propanoate metabolism: 4, 4
- Carotenoid biosynthesis: 3, 1
- Sulfur metabolism: 3, 6
- Butanoate metabolism: 3, 10
- D-Glutamine and D-glutamate metabolism: 3, 4
- Biotin metabolism: 3, 3
- Synthesis and degradation of ketone bodies: 3, 4
- Cysteine Metabolism: 2, 4
- glycerol-3-phosphate to cytochrome bo oxidase electron transfer: 2, 1
- Tyrosine metabolism: 2, 5
- Transport, Vacuolar: 2, 1
- Inositol phosphate metabolism: 2, 2
- Transport, extracellular: 2, 2
- Methane metabolism: 2, 3
- Benzoate degradation: 2, 2
- Carbon fixation in photosynthetic organisms: 2, 3
- Pentose and glucuronate interconversions: 2, 2
- Galactose metabolism: 2, 5
- superpathway of chorismate metabolism: 2, 1
- Lysine degradation: 2, 1
- Citric Acid Cycle: 2, 4
- adenosylcobalamin biosynthesis II (aerobic): 2, 3
- D-Alanine metabolism: 2, 1
- Glycerolipid metabolism: 2, 7
- long-chain fatty acid activation: 2, 8
- Valine, leucine, and isoleucine metabolism: 2, 2
- Lipid A-core biosynthesis (E. coli K-12): 2, 0
- (aminomethyl)phosphonate degradation: 1, 1
- Purine and Pyrimidine Biosynthesis: 1, 1
- Cyanoamino acid metabolism: 1, 1
- catechol degradation to beta-ketoadipate: 1, 1
- superpathway of phospholipid biosynthesis I (bacteria): 1, 2
- Peptidoglycan Metabolism: 1, 1
- 1,3-propanediol biosynthesis (engineered): 1, 1
- superoxide radicals degradation: 1, 3
- Oxidoreduction of electron transfer metabolites: 1, 14
- rubber biosynthesis: 1, 1
- Lipids: 1, 1
- ATP biosynthesis: 1, 6
- superpathway of methylglyoxal degradation: 1, 1
- aerobic respiration I (cytochrome c): 1, 4
- pyruvate fermentation to hexanol (engineered): 1, 1
- Methionine and cysteine metabolism: 1, 2
- L-valine degradation I: 1, 1
- Central Metabolism: 1, 2
- Carbon fixation pathways in prokaryotes: 1, 4
- superpathway of cytosolic glycolysis (plants), pyruvate dehydrogenase and TCA cycle: 1, 3
- Channel-type facilitator: 1, 2
- Carbohydrates and related molecules: 1, 1
- trehalose biosynthesis I: 1, 4
- Nucleotide Metabolism: 1, 1
- superpathway of histidine, purine, and pyrimidine biosynthesis: 1, 1
- Transport, Outer Membrane Porin: 1, 4
- Respiration: 1, 1
- pentose phosphate pathway (oxidative branch) I: 1, 1
- Fatty acid activation: 1, 8
- superpathway of (Kdo)2-lipid A biosynthesis: 1, 0
- Fatty acid synthesis: 1, 0
- Threonine and Lysine Metabolism: 1, 0
- L-lysine biosynthesis I: 1, 0
- Teichoic acid biosynthesis: 1, 0

Biomass reaction GramNegativeBiomass auto biomass: 35.5403 H2O + 40.1102 ATP + 0.00309647 NAD + 0.00309647 NADP + 0.00309647 CoA + 0.00309647 FAD + 0.00309647 Pyridoxal phosphate + 0.00309647 S-Adenosyl-L-methionine + 0.219088 L-Glutamate + 0.00309647 Heme + 0.00309647 Mn2+ + 0.50987 Glycine + 0.00309647 Zn2+ + 0.427934 L-Alanine + 0.135407 GTP + 0.285438 L-Lysine + 0.200831 L-Aspartate + 0.00309647 GSH + 0.00309647 Sulfate + 0.246697 L-Arginine + 0.0841036 CTP + 0.219088 L-Glutamine + 0.179456 L-Serine + 0.00309647 TPP + 0.00309647 Cu2+ + 0.127801 L-Methionine + 0.0908319 UTP + 0.00309647 Ca2+ + 0.0472019 L-Tryptophan + 0.154519 L-Phenylalanine + 0.120677 L-Tyrosine + 0.0761465 L-Cysteine + 0.00309647 Tetrahydrofolate + 0.00309647 Cl- + 0.375389 L-Leucine + 0.0119819 dATP + 0.00309647 Putrescine + 0.0792636 L-Histidine + 0.184355 L-Proline + 0.200831 L-Asparagine + 0.00309647 Co2+ + 0.352233 L-Valine + 0.211073 L-Threonine + 0.00309647 Calomide + 0.00309647 10-Formyltetrahydrofolate + 0.00309647 K+ + 0.00309647 Riboflavin + 0.0200553 dGTP + 0.00309647 Mg + 0.00309647 Spermidine + 0.241799 L-Isoleucine + 0.00309647 5-Methyltetrahydrofolate + 0.0200553 dCTP + 0.0119819 TTP + 0.00309647 Siroheme + 0.0250106 Bactoprenyl diphosphate + 0.00309647 Fe2+ + 0.00309647 fe3 + 0.00309647 ACP + 0.00309647 2-Demethylmenaquinone 8 + 0.0250106 core oligosaccharide lipid A + 0.00309647 Menaquinone 8 + 0.010648 phosphatidylethanolamine dioctadecanoyl + 0.010648 Phosphatidylglycerol dioctadecanoyl + 0.00309647 Ubiquinone-8 + 0.0250106 Peptidoglycan polymer (n subunits) + 0.010648 Diisoheptadecanoylphosphatidylethanolamine + 0.010648 Dianteisoheptadecanoylphosphatidylethanolamine + 0.010648 Diisoheptadecanoylphosphatidylglycerol + 0.010648 Dianteisoheptadecanoylphosphatidylglycerol + 0.010648 Stearoylcardiolipin (B. subtilis) + 0.010648 Isoheptadecanoylcardiolipin (B. subtilis) + 0.010648 Anteisoheptadecanoylcardiolipin (B. subtilis) + Protein biosynthesis + DNA replication + RNA transcription => 40 ADP + 39.9969 Phosphate + 0.484592 PPi + 40 H+ + 0.00309647 Dimethylbenzimidazole + 0.00309647 Cobinamide + Biomass + 0.00309647 apo-ACP + 0.0250106 Peptidoglycan polymer (n-1 subunits)